One subsystem of SRR9220406.asm1 (Gibbons-Lab/2021_microbiome_course_data), a genome-scale metabolic model of an organism or community that the file does not name: 6 reactions and 4 genes.
The model file names no subsystems; reactions are grouped by the subsystem or pathway that their identifiers have in BiGG, VMH, KEGG or MetaCyc, so a group may be only a fragment of its pathway.

1. HMEDS
   2-C-methyl-D-erythritol 2,4-cyclodiphosphate + 2 Reduced ferredoxin => 2 Oxidized ferredoxin + H2O + Hmbpp c  (cytosol)
   Genes: k141_1_67

2. HMEDR
   2 H+ + Hmbpp c + Nicotinamide adenine dinucleotide - reduced => H2O + Isopentenyl diphosphate + Nicotinamide adenine dinucleotide  (cytosol)
   Genes: k141_194_56

3. Decaprenyl synthase, EC 2.5.1.91
   Farnesyl diphosphate + 7 Isopentenyl diphosphate => All trans Decaprenyl diphosphate + 7 Diphosphate  (cytosol)
   Genes: k141_168_170 or k141_194_196

4. Undecaprenyl-diphosphate synthase
   All trans Decaprenyl diphosphate + Isopentenyl diphosphate + H+ => Diphosphate + Undecaprenyl diphosphate  (cytosol)
   Genes: k141_194_196

5. IPDPUDCT
   Geranylgeranyl diphosphate + 7 Isopentenyl diphosphate + H+ => 7 Diphosphate + Undecaprenyl diphosphate  (cytosol)
   Genes: k141_194_196

6. 2C-methyl-D-erythritol 2,4 cyclodiphosphate dehydratase
   2-C-methyl-D-erythritol 2,4-cyclodiphosphate + H+ => 1-hydroxy-2-methyl-2-(E)-butenyl 4-diphosphate + H2O  (cytosol)
   Genes: k141_1_67

Subsystem: Polyprenyl Metabolism